One subsystem of iB21_1397 (pascalaldo/bigg_models_data), a genome-scale metabolic model of an organism or community that the file does not name: 287 reactions and 7 genes (part 1 of 2).
The model file names no subsystems; reactions are grouped by the subsystem or pathway that their identifiers have in BiGG, VMH, KEGG or MetaCyc, so a group may be only a fragment of its pathway.

1. (R)-Propane-1,2-diol transport via diffusion (extracellular to periplasm)
   (R)-Propane-1,2-diol [extracellular space] ⇌ (R)-Propane-1,2-diol [periplasm]
   Genes: B21_00241 or B21_00940 or B21_01360 or ompC

2. (S)-Propane-1,2-diol transport via diffusion (extracellular to periplasm)
   (S)-Propane-1,2-diol [extracellular space] ⇌ (S)-Propane-1,2-diol [periplasm]
   Genes: B21_00241 or B21_00940 or B21_01360 or ompC

3. 23cAMP transport via diffusion (extracellular to periplasm)
   2',3'-Cyclic AMP [extracellular space] ⇌ 2',3'-Cyclic AMP [periplasm]
   Genes: B21_00241 or B21_00940 or B21_01360 or ompC

4. 23cCMP transport via diffusion (extracellular to periplasm)
   2',3'-Cyclic CMP [extracellular space] ⇌ 2',3'-Cyclic CMP [periplasm]
   Genes: B21_00241 or B21_00940 or B21_01360 or ompC

5. 23cGMP transport via diffusion (extracellular to periplasm)
   2',3'-Cyclic GMP [extracellular space] ⇌ 2',3'-Cyclic GMP [periplasm]
   Genes: B21_00241 or B21_00940 or B21_01360 or ompC

6. 23cUMP transport via diffusion (extracellular to periplasm)
   2',3'-Cyclic UMP [extracellular space] ⇌ 2',3'-Cyclic UMP [periplasm]
   Genes: B21_00241 or B21_00940 or B21_01360 or ompC

7. 2,3-diaminopropionate transport via diffusion
   2,3-diaminopropionate [extracellular space] ⇌ 2,3-diaminopropionate [periplasm]
   Genes: B21_00241 or B21_00940 or B21_01360 or ompC

8. meso-2,6-Diaminoheptanedioate transport via diffusion (extracellular to periplasm)
   meso-2,6-Diaminoheptanedioate [extracellular space] ⇌ meso-2,6-Diaminoheptanedioate [periplasm]
   Genes: B21_00241 or B21_00940 or B21_01360 or ompC

9. dihydroxyphenylacetaldehyde transport via diffusion (extracellular to periplasm)
   3,4-Dihydroxyphenylacetaldehyde [extracellular space] ⇌ 3,4-Dihydroxyphenylacetaldehyde [periplasm]
   Genes: B21_00241 or B21_00940 or B21_01360 or ompC

10. 3AMP transport via diffusion (extracellular to periplasm)
   3'-AMP [extracellular space] ⇌ 3'-AMP [periplasm]
   Genes: B21_00241 or B21_00940 or B21_01360 or ompC

11. 3CMP transport via diffusion (extracellular to periplasm)
   3'-cmp [extracellular space] ⇌ 3'-cmp [periplasm]
   Genes: B21_00241 or B21_00940 or B21_01360 or ompC

12. 3GMP transport via diffusion (extracellular to periplasm)
   3'-GMP [extracellular space] ⇌ 3'-GMP [periplasm]
   Genes: B21_00940 or B21_01360 or ompC or B21_00241

13. 3-hydroxypropionate transport via diffusion (extracellular to periplasm)
   3-Hydroxypropanoate [extracellular space] ⇌ 3-Hydroxypropanoate [periplasm]
   Genes: B21_01360 or B21_00940 or ompC or B21_00241

14. LalaDgluMdap (tripeptide) transport via diffusion (extracellular to periplasm)
   L-alanine-D-glutamate-meso-2,6-diaminoheptanedioate [extracellular space] ⇌ L-alanine-D-glutamate-meso-2,6-diaminoheptanedioate [periplasm]
   Genes: B21_00241 or B21_00940 or B21_01360 or ompC

15. 3UMP transport via diffusion (extracellular to periplasm)
   3'-UMP [extracellular space] ⇌ 3'-UMP [periplasm]
   Genes: B21_00241 or B21_00940 or B21_01360 or ompC

16. 4-hydroxyphenylacetaldehyde transport via diffusion (extracellular to periplasm)
   4-Hydroxyphenylacetaldehyde [extracellular space] ⇌ 4-Hydroxyphenylacetaldehyde [periplasm]
   Genes: B21_00241 or B21_00940 or B21_01360 or ompC

17. LalaDgluMdapDala (pentapeptide) transport via diffusion (extracellular to periplasm)
   L-alanine-D-glutamate-meso-2,6-diaminoheptanedioate-D-alanine [extracellular space] ⇌ L-alanine-D-glutamate-meso-2,6-diaminoheptanedioate-D-alanine [periplasm]
   Genes: B21_00241 or B21_00940 or B21_01360 or ompC

18. 5-Dehydro-D-gluconate transport via diffusion (extracellular to periplasm)
   5-Dehydro-D-gluconate [extracellular space] ⇌ 5-Dehydro-D-gluconate [periplasm]
   Genes: B21_00241 or B21_00940 or ompC or B21_01360

19. 5-Methylthio-D-ribose transport via proton diffusion (extracellular to periplasm)
   5-Methylthio-D-ribose [extracellular space] ⇌ 5-Methylthio-D-ribose [periplasm]
   Genes: B21_01360 or B21_00940 or ompC or B21_00241

20. 4-aminobutyrate transport via diffusion (extracellular to periplasm)
   4-Aminobutanoate [extracellular space] ⇌ 4-Aminobutanoate [periplasm]
   Genes: B21_00241 or B21_00940 or B21_01360 or ompC

21. acetoacetate transport via diffusion (extracellular to periplasm)
   Acetoacetate [extracellular space] ⇌ Acetoacetate [periplasm]
   Genes: B21_00241 or B21_00940 or B21_01360 or ompC

22. acetaldehyde transport via diffusion (extracellular to periplasm)
   Acetaldehyde [extracellular space] ⇌ Acetaldehyde [periplasm]
   Genes: B21_00241 or B21_00940 or B21_01360 or ompC

23. N-acetyl-D-galactosamine 1-phosphate transport via diffusion (extracellular to periplasm)
   N-Acetyl-D-galactosamine 1-phosphate [extracellular space] ⇌ N-Acetyl-D-galactosamine 1-phosphate [periplasm]
   Genes: B21_00241 or B21_00940 or B21_01360 or ompC

24. N-acetyl-D-galactosamine transport via diffusion (extracellular to periplasm)
   N-Acetyl-D-galactosamine [extracellular space] ⇌ N-Acetyl-D-galactosamine [periplasm]
   Genes: B21_00241 or B21_00940 or B21_01360 or ompC

25. N-acetyl-D-glucosamine 1-phosphate transport via diffusion (extracellular to periplasm)
   N-Acetyl-D-glucosamine 1-phosphate [extracellular space] ⇌ N-Acetyl-D-glucosamine 1-phosphate [periplasm]
   Genes: B21_00241 or B21_00940 or B21_01360 or ompC

26. N-Acetyl-D-glucosamine transport via diffusion (extracellular to periplasm)
   N-Acetyl-D-glucosamine [extracellular space] ⇌ N-Acetyl-D-glucosamine [periplasm]
   Genes: B21_00241 or B21_00940 or B21_01360 or ompC

27. N-acetyl-D-mannosamine transport via diffusion (extracellular to periplasm)
   N-Acetyl-D-mannosamine [extracellular space] ⇌ N-Acetyl-D-mannosamine [periplasm]
   Genes: B21_00241 or B21_00940 or B21_01360 or ompC

28. N-acetylmuramate transport via diffusion (extracellular to periplasm)
   N-Acetylmuramate [extracellular space] → N-Acetylmuramate [periplasm]
   Genes: B21_00241 or B21_00940 or B21_01360 or ompC

29. O-Acetyl-L-serine transport via diffusion (extracellular to periplasm)
   O-Acetyl-L-serine [extracellular space] ⇌ O-Acetyl-L-serine [periplasm]
   Genes: B21_01360 or ompC or B21_00241 or B21_00940

30. Acetate transport via diffusion (extracellular to periplasm)
   Acetate [extracellular space] ⇌ Acetate [periplasm]
   Genes: B21_00241 or B21_00940 or B21_01360 or ompC

31. adenine transport via diffusion (extracellular to periplasm)
   Adenine [extracellular space] ⇌ Adenine [periplasm]
   Genes: B21_00241 or B21_00940 or B21_01360 or ompC

32. agmatine transport via diffusion (extracellular to periplasm)
   Agmatine [extracellular space] ⇌ Agmatine [periplasm]
   Genes: B21_00241 or B21_00940 or B21_01360 or ompC

33. alpha-ketoglutarate transport via diffusion (extracellular to periplasm)
   2-Oxoglutarate [extracellular space] ⇌ 2-Oxoglutarate [periplasm]
   Genes: B21_00241 or B21_00940 or B21_01360 or ompC

34. D-alanyl-D-alanine (DalaDala) transport via diffusion (extracellular to periplasm)
   D-Alanyl-D-alanine [extracellular space] ⇌ D-Alanyl-D-alanine [periplasm]
   Genes: B21_00241 or B21_00940 or B21_01360 or ompC

35. L-alanine transport via diffusion (extracellular to periplasm)
   L-Alanine [extracellular space] ⇌ L-Alanine [periplasm]
   Genes: B21_00241 or B21_00940 or B21_01360 or ompC

36. allantoin transport via diffusion (extracellular to periplasm)
   Allantoin [extracellular space] ⇌ Allantoin [periplasm]
   Genes: B21_00241 or B21_00940 or B21_01360 or ompC

37. Allose transport via diffusion (extracellular to periplasm)
   D-Allose [extracellular space] ⇌ D-Allose [periplasm]
   Genes: B21_00241 or B21_00940 or B21_01360 or ompC

38. AMP transport via diffusion (extracellular to periplasm)
   AMP [extracellular space] ⇌ AMP [periplasm]
   Genes: ompC or B21_00940 or B21_01360 or B21_00241

39. GlcNAc-anhMurNAc transport via diffusion (extracellular to periplasm)
   N-Acetyl-D-glucosamine(anhydrous)N-Acetylmuramic acid [extracellular space] ⇌ N-Acetyl-D-glucosamine(anhydrous)N-Acetylmuramic acid [periplasm]
   Genes: B21_00241 or B21_00940 or B21_01360 or ompC

40. arbutin transport via diffusion (extracellular to periplasm)
   Arbutin [extracellular space] → Arbutin [periplasm]
   Genes: ompC or B21_01360 or B21_00241 or B21_00940

41. L-arabinose transport via diffusion (extracellular to periplasm)
   L-Arabinose [extracellular space] ⇌ L-Arabinose [periplasm]
   Genes: B21_00241 or B21_00940 or B21_01360 or ompC

42. L-arginine transport via diffusion (extracellular to periplasm)
   L-Arginine [extracellular space] ⇌ L-Arginine [periplasm]
   Genes: B21_00241 or B21_00940 or B21_01360 or ompC

43. L-ascorbate transport via diffusion (extracellular to periplasm)
   L-Ascorbate [extracellular space] ⇌ L-Ascorbate [periplasm]
   Genes: B21_00241 or B21_00940 or B21_01360 or ompC

44. L-asparagine transport via diffusion (extracellular to periplasm)
   L-Asparagine [extracellular space] ⇌ L-Asparagine [periplasm]
   Genes: B21_00241 or B21_00940 or B21_01360 or ompC

45. arsenite transport via diffusion (extracellular to periplasm)
   arsenite [extracellular space] ⇌ arsenite [periplasm]
   Genes: B21_00241 or B21_00940 or B21_01360 or ompC

46. L-aspartate transport via diffusion (extracellular to periplasm)
   L-Aspartate [extracellular space] ⇌ L-Aspartate [periplasm]
   Genes: B21_00241 or B21_00940 or B21_01360 or ompC

47. beta-alanine transport via diffusion (extracellular to periplasm)
   beta-Alanine [extracellular space] ⇌ beta-Alanine [periplasm]
   Genes: B21_00241 or B21_00940 or B21_01360 or ompC

48. Biotin transport via diffusion (extracellular to periplasm)
   Biotin [extracellular space] ⇌ Biotin [periplasm]
   Genes: ompC or B21_01360 or B21_00241 or B21_00940

49. butanesulfonate transport via diffusion (extracellular to periplasm)
   butanesulfonate [extracellular space] ⇌ butanesulfonate [periplasm]
   Genes: B21_00241 or B21_00940 or B21_01360 or ompC

50. Butyrate transport via diffusion (extracellular to periplasm)
   Butyrate (n-C4:0) [extracellular space] ⇌ Butyrate (n-C4:0) [periplasm]
   Genes: B21_00241 or B21_00940 or B21_01360 or ompC

51. calcium (Ca+2) transport via diffusion (extracellular to periplasm), EC 3.6.3.8
   Calcium [extracellular space] ⇌ Calcium [periplasm]
   Genes: B21_00241 or B21_00940 or B21_01360 or ompC

52. cadmium (Cd+2) transport via diffusion (extracellular to periplasm)
   Cadmium [extracellular space] ⇌ Cadmium [periplasm]
   Genes: B21_00241 or B21_00940 or B21_01360 or ompC

53. L-Cysteinylglycine transport via diffusion (extracellular to periplasm)
   Cys-Gly [extracellular space] ⇌ Cys-Gly [periplasm]
   Genes: B21_00241 or B21_00940 or B21_01360 or ompC

54. choline transport via diffusion (extracellular to periplasm)
   Choline [extracellular space] ⇌ Choline [periplasm]
   Genes: B21_00241 or B21_00940 or B21_01360 or ompC

55. chitobiose transport via diffusion (extracellular to periplasm)
   N,N'-diacetylchitobiose [extracellular space] ⇌ N,N'-diacetylchitobiose [periplasm]
   Genes: ompC or B21_00940 or B21_01360 or B21_00241

56. citrate transport via diffusion (extracellular to periplasm)
   Citrate [extracellular space] ⇌ Citrate [periplasm]
   Genes: B21_00241 or B21_00940 or B21_01360 or ompC

57. chloride (Cl-1) transport via diffusion (extracellular to periplasm)
   Chloride [extracellular space] ⇌ Chloride [periplasm]
   Genes: B21_00241 or B21_00940 or B21_01360 or ompC

58. CMP transport via diffusion (extracellular to periplasm)
   CMP [extracellular space] ⇌ CMP [periplasm]
   Genes: B21_00241 or B21_00940 or B21_01360 or ompC

59. Chloramphenicol transport via diffusion (extracellular to periplasm)
   Chloramphenicol [extracellular space] ⇌ Chloramphenicol [periplasm]
   Genes: B21_01360 or ompC or B21_00940 or B21_00241

60. CO2 transport via diffusion (extracellular to periplasm)
   CO2 [extracellular space] ⇌ CO2 [periplasm]
   Genes: B21_00241 or B21_00940 or B21_01360 or ompC

61. cobalt (Co+2) transport via diffusion (extracellular to periplasm)
   Co2+ [extracellular space] ⇌ Co2+ [periplasm]
   Genes: B21_00241 or B21_00940 or B21_01360 or ompC

62. D-carnitine transport via diffusion (extracellular to periplasm)
   D-Carnitine [extracellular space] ⇌ D-Carnitine [periplasm]
   Genes: B21_01360 or ompC or B21_00940 or B21_00241

63. L-carnitine transport via diffusion (extracellular to periplasm)
   L-Carnitine [extracellular space] ⇌ L-Carnitine [periplasm]
   Genes: B21_00241 or B21_00940 or B21_01360 or ompC

64. cytosine transport via diffusion (extracellular to periplasm)
   Cytosine [extracellular space] ⇌ Cytosine [periplasm]
   Genes: B21_00241 or B21_00940 or B21_01360 or ompC

65. copper (Cu+2) transport via diffusion (extracellular to periplasm)
   Cu2+ [extracellular space] ⇌ Cu2+ [periplasm]
   Genes: ompC or B21_00241 or B21_00940 or B21_01360

66. copper (Cu+1) transport via diffusion (extracellular to periplasm)
   Cu+ [extracellular space] ⇌ Cu+ [periplasm]
   Genes: B21_00241 or B21_00940 or B21_01360 or ompC

67. Cyanide transport via diffusion (extracellular to periplasm)
   Hydrogen cyanide [extracellular space] ⇌ Hydrogen cyanide [periplasm]
   Genes: B21_00241 or B21_00940 or B21_01360 or ompC

68. Cyanate transport via diffusion (extracellular to periplasm)
   Cyanate [extracellular space] ⇌ Cyanate [periplasm]
   Genes: B21_00241 or B21_00940 or B21_01360 or ompC

69. D-cysteine transport via diffusion (extracellular to periplasm)
   D-Cysteine [extracellular space] ⇌ D-Cysteine [periplasm]
   Genes: B21_00241 or B21_00940 or B21_01360 or ompC

70. L-cysteine transport via diffusion (extracellular to periplasm)
   L-Cysteine [extracellular space] ⇌ L-Cysteine [periplasm]
   Genes: B21_00241 or B21_00940 or B21_01360 or ompC

71. cytidine transport via diffusion (extracellular to periplasm)
   Cytidine [extracellular space] ⇌ Cytidine [periplasm]
   Genes: B21_00241 or B21_00940 or B21_01360 or ompC

72. D-Alanine transport via diffusion (extracellular to periplasm)
   D-Alanine [extracellular space] ⇌ D-Alanine [periplasm]
   Genes: B21_00241 or B21_00940 or B21_01360 or ompC

73. dAMP transport via diffusion (extracellular to periplasm)
   dAMP [extracellular space] ⇌ dAMP [periplasm]
   Genes: B21_00241 or B21_00940 or B21_01360 or ompC

74. 1,5-Diaminopentane transport via diffusion (extracellular to periplasm)
   1,5-Diaminopentane [extracellular space] ⇌ 1,5-Diaminopentane [periplasm]
   Genes: B21_00241 or B21_00940 or B21_01360 or ompC

75. Decanoate transport via diffusion (extracellular to periplasm)
   Decanoate (n-C10:0) [extracellular space] ⇌ Decanoate (n-C10:0) [periplasm]
   Genes: B21_00241 or B21_00940 or B21_01360 or ompC

76. dCMP transport via diffusion (extracellular to periplasm)
   dCMP [extracellular space] ⇌ dCMP [periplasm]
   Genes: B21_00241 or B21_00940 or B21_01360 or ompC

77. 2-dehydro-3-deoxy-D-gluconate transport via diffusion (extracellular to periplasm)
   2-Dehydro-3-deoxy-D-gluconate [extracellular space] ⇌ 2-Dehydro-3-deoxy-D-gluconate [periplasm]
   Genes: B21_00940 or B21_01360 or ompC or B21_00241

78. dGMP transport via diffusion (extracellular to periplasm)
   dGMP [extracellular space] ⇌ dGMP [periplasm]
   Genes: B21_00241 or B21_00940 or B21_01360 or ompC

79. deoxyguanosine transport via diffusion (extracellular to periplasm)
   Deoxyguanosine [extracellular space] ⇌ Deoxyguanosine [periplasm]
   Genes: B21_00241 or B21_00940 or B21_01360 or ompC

80. Dihydroxyacetone transport via diffusion (extracellular to periplasm)
   Dihydroxyacetone [extracellular space] ⇌ Dihydroxyacetone [periplasm]
   Genes: B21_00241 or B21_00940 or B21_01360 or ompC

81. dIMP transport via diffusion (extracellular to periplasm)
   dIMP [extracellular space] ⇌ dIMP [periplasm]
   Genes: B21_00241 or B21_00940 or B21_01360 or ompC

82. deoxyinosine transport via diffusion (extracellular to periplasm)
   Deoxyinosine [extracellular space] ⇌ Deoxyinosine [periplasm]
   Genes: B21_00241 or B21_00940 or B21_01360 or ompC

83. Dimethyl sulfoxide transport via diffusion (extracellular to periplasm)
   Dimethyl sulfoxide [extracellular space] ⇌ Dimethyl sulfoxide [periplasm]
   Genes: B21_00241 or B21_00940 or B21_01360 or ompC

84. Dimethyl sulfide transport via diffusion (extracellular to periplasm)
   Dimethyl sulfide [extracellular space] ⇌ Dimethyl sulfide [periplasm]
   Genes: B21_00241 or B21_00940 or B21_01360 or ompC

85. dopamine transport via diffusion (extracellular to periplasm)
   Dopamine [extracellular space] ⇌ Dopamine [periplasm]
   Genes: B21_00241 or B21_00940 or B21_01360 or ompC

86. Doxorubicin transport via diffusion (extracellular to periplasm)
   doxorubicin [extracellular space] ⇌ doxorubicin [periplasm]
   Genes: B21_01360 or ompC or B21_00940 or B21_00241

87. D-serine transport via diffusion (extracellular to periplasm)
   D-Serine [extracellular space] ⇌ D-Serine [periplasm]
   Genes: B21_00241 or B21_00940 or B21_01360 or ompC

88. dTMP transport via diffusion (extracellular to periplasm)
   dTMP [extracellular space] ⇌ dTMP [periplasm]
   Genes: B21_00241 or B21_00940 or B21_01360 or ompC

89. dUMP transport via diffusion (extracellular to periplasm)
   dUMP [extracellular space] ⇌ dUMP [periplasm]
   Genes: B21_00241 or B21_00940 or B21_01360 or ompC

90. ethanolamine transport via diffusion (extracellular)
   Ethanolamine [extracellular space] ⇌ Ethanolamine [periplasm]
   Genes: B21_00241 or B21_00940 or B21_01360 or ompC

91. ethanesulfonate transport via diffusion (extracellular to periplasm)
   ethanesulfonate [extracellular space] ⇌ ethanesulfonate [periplasm]
   Genes: B21_00241 or B21_00940 or B21_01360 or ompC

92. ethanol transport via diffusion (extracellular to periplasm)
   Ethanol [extracellular space] ⇌ Ethanol [periplasm]
   Genes: B21_00241 or B21_00940 or B21_01360 or ompC

93. fructose 6-phosphate transport via diffusion (extracellular to periplasm)
   D-Fructose 6-phosphate [extracellular space] ⇌ D-Fructose 6-phosphate [periplasm]
   Genes: B21_00241 or B21_00940 or B21_01360 or ompC

94. formaldehyde transport via diffusion (extracellular to periplasm)
   Formaldehyde [extracellular space] ⇌ Formaldehyde [periplasm]
   Genes: B21_00241 or B21_00940 or B21_01360 or ompC

95. iron (II) transport via diffusion (extracellular to periplasm)
   Fe2+ [extracellular space] ⇌ Fe2+ [periplasm]
   Genes: B21_00241 or B21_00940 or B21_01360 or ompC

96. iron (III) transport via diffusion (extracellular to periplasm)
   Fe3+ [extracellular space] ⇌ Fe3+ [periplasm]
   Genes: B21_00241 or B21_00940 or B21_01360 or ompC

97. formate transport via diffusion (extracellular to periplasm)
   Formate [extracellular space] ⇌ Formate [periplasm]
   Genes: B21_00241 or B21_00940 or B21_01360 or ompC

98. fructoselysine transporter via diffusion (extracellular)
   fructoselysine [extracellular space] ⇌ fructoselysine [periplasm]
   Genes: B21_00241 or B21_00940 or B21_01360 or ompC

99. D-fructuronate transport via diffusion (extracellular)
   D-Fructuronate [extracellular space] ⇌ D-Fructuronate [periplasm]
   Genes: B21_00241 or B21_00940 or B21_01360 or ompC

100. D-fructose transport via diffusion (extracellular to periplasm)
   D-Fructose [extracellular space] ⇌ D-Fructose [periplasm]
   Genes: B21_00241 or B21_00940 or B21_01360 or ompC

101. L-fucose transport via diffusion (extracellular to periplasm)
   L-Fucose [extracellular space] ⇌ L-Fucose [periplasm]
   Genes: B21_00241 or B21_00940 or B21_01360 or ompC

102. Fumarate transport via diffusion (extracellular to periplasm)
   Fumarate [extracellular space] ⇌ Fumarate [periplasm]
   Genes: B21_00241 or B21_00940 or B21_01360 or ompC

103. Fusidic acid transport via diffusion (extracellular to periplasm)
   fusidic acid [extracellular space] ⇌ fusidic acid [periplasm]
   Genes: B21_01360 or ompC or B21_00940 or B21_00241

104. D-glucose 1-phosphate transport via diffusion
   D-Glucose 1-phosphate [extracellular space] ⇌ D-Glucose 1-phosphate [periplasm]
   Genes: B21_00241 or B21_00940 or B21_01360 or ompC

105. glycero-3-phosphocholine transport via diffusion (extracellular to periplasm)
   sn-Glycero-3-phosphocholine [extracellular space] ⇌ sn-Glycero-3-phosphocholine [periplasm]
   Genes: B21_00241 or B21_00940 or B21_01360 or ompC

106. glycero-3-phosphoethanolamine transport via diffusion (extracellular to periplasm)
   sn-Glycero-3-phosphoethanolamine [extracellular space] ⇌ sn-Glycero-3-phosphoethanolamine [periplasm]
   Genes: B21_00940 or B21_01360 or ompC or B21_00241

107. glycerophoglycerol transport via diffusion (extracellular to periplasm)
   Glycerophosphoglycerol [extracellular space] ⇌ Glycerophosphoglycerol [periplasm]
   Genes: B21_00241 or B21_00940 or B21_01360 or ompC

108. glycero-3-phospho-1-inositol transport via diffusion (extracellular to periplasm)
   sn-Glycero-3-phospho-1-inositol [extracellular space] ⇌ sn-Glycero-3-phospho-1-inositol [periplasm]
   Genes: B21_00241 or B21_00940 or B21_01360 or ompC

109. glycerophosphserine transport via diffusion (extracellular to periplasm)
   Glycerophosphoserine [extracellular space] ⇌ Glycerophosphoserine [periplasm]
   Genes: B21_00241 or B21_00940 or B21_01360 or ompC

110. glucose 6-phosphate transport via diffusion (extracellular to periplasm)
   D-Glucose 6-phosphate [extracellular space] ⇌ D-Glucose 6-phosphate [periplasm]
   Genes: B21_00241 or B21_00940 or B21_01360 or ompC

111. D-galactose 1-phosphate transport via diffusion (extracellular to periplasm)
   alpha-D-Galactose 1-phosphate [extracellular space] ⇌ alpha-D-Galactose 1-phosphate [periplasm]
   Genes: B21_00241 or B21_00940 or B21_01360 or ompC

112. beta D-galactose transport via diffusion (extracellular to periplasm)
   beta D-Galactose [extracellular space] ⇌ beta D-Galactose [periplasm]
   Genes: B21_00241 or B21_00940 or B21_01360 or ompC

113. L-galactonate transport via diffusion (extracellular to periplasm)
   L-Galactonate [extracellular space] ⇌ L-Galactonate [periplasm]
   Genes: ompC or B21_01360 or B21_00940 or B21_00241

114. D-galactonate transport via diffusion (extracellular to periplasm)
   D-Galactonate [extracellular space] ⇌ D-Galactonate [periplasm]
   Genes: B21_00241 or B21_00940 or B21_01360 or ompC

115. D-galactarte transport via diffusion (extracellular to periplasm)
   D-Galactarate [extracellular space] ⇌ D-Galactarate [periplasm]
   Genes: B21_00241 or B21_00940 or B21_01360 or ompC

116. Galactitol transport via diffusion (extracellular to periplasm)
   Galactitol [extracellular space] ⇌ Galactitol [periplasm]
   Genes: B21_00241 or B21_00940 or B21_01360 or ompC

117. D-galacturonate transport via diffusion (extracellular to periplasm)
   D-Galacturonate [extracellular space] ⇌ D-Galacturonate [periplasm]
   Genes: B21_00241 or B21_00940 or B21_01360 or ompC

118. D-galactose transport via diffusion (extracellular to periplasm)
   D-Galactose [extracellular space] ⇌ D-Galactose [periplasm]
   Genes: B21_00241 or B21_00940 or B21_01360 or ompC

119. D-glucosamine 6-phosphate transport via diffusion (extracellular to periplasm)
   D-Glucosamine 6-phosphate [extracellular space] ⇌ D-Glucosamine 6-phosphate [periplasm]
   Genes: B21_00241 or B21_00940 or B21_01360 or ompC

120. D-glucosamine transport via diffusion (extracellular to periplasm)
   D-Glucosamine [extracellular space] ⇌ D-Glucosamine [periplasm]
   Genes: B21_00241 or B21_00940 or B21_01360 or ompC

121. gamma-butyrobetaine transport via diffusion (extracellular to periplasm)
   gamma-butyrobetaine [extracellular space] ⇌ gamma-butyrobetaine [periplasm]
   Genes: B21_00241 or B21_00940 or B21_01360 or ompC

122. GDP transport via diffusion (extracellular to periplasm)
   GDP [extracellular space] ⇌ GDP [periplasm]
   Genes: B21_01360 or ompC or B21_00940 or B21_00241

123. D-gluconate transport via diffusion (extracellular to periplasm)
   D-Gluconate [extracellular space] ⇌ D-Gluconate [periplasm]
   Genes: B21_00241 or B21_00940 or B21_01360 or ompC

124. D-glucarate transport via diffusion (extracellular to periplasm)
   D-Glucarate [extracellular space] ⇌ D-Glucarate [periplasm]
   Genes: B21_00241 or B21_00940 or B21_01360 or ompC

125. D-glucuronate 1-phosphate transport via diffusion (extracellular to periplasm)
   D-Glucuronate 1-phosphate [extracellular space] ⇌ D-Glucuronate 1-phosphate [periplasm]
   Genes: B21_00241 or B21_00940 or B21_01360 or ompC

126. D-glucuronat transport via diffusion (extracellular to periplasm)
   D-Glucuronate [extracellular space] ⇌ D-Glucuronate [periplasm]
   Genes: B21_00241 or B21_00940 or B21_01360 or ompC

127. glucose transport via diffusion (extracellular to periplasm)
   D-Glucose [extracellular space] ⇌ D-Glucose [periplasm]
   Genes: B21_00241 or B21_00940 or B21_01360 or ompC

128. L-glutamine transport via diffusion (extracellular to periplasm)
   L-Glutamine [extracellular space] ⇌ L-Glutamine [periplasm]
   Genes: B21_00241 or B21_00940 or B21_01360 or ompC

129. L-glutamate transport via diffusion (extracellular to periplasm)
   L-Glutamate [extracellular space] ⇌ L-Glutamate [periplasm]
   Genes: B21_00241 or B21_00940 or B21_01360 or ompC

130. Glyceraldehyde transport via diffusion (extracellular to periplasm)
   D-Glyceraldehyde [extracellular space] ⇌ D-Glyceraldehyde [periplasm]
   Genes: B21_00241 or B21_00940 or B21_01360 or ompC

131. Glycine betaine transport via diffusion (extracellular to periplasm)
   Glycine betaine [extracellular space] ⇌ Glycine betaine [periplasm]
   Genes: B21_00241 or B21_00940 or B21_01360 or ompC

132. Glycerol-2-phosphate transport via diffusion (extracellular to periplasm)
   Glycerol 2-phosphate [extracellular space] ⇌ Glycerol 2-phosphate [periplasm]
   Genes: ompC or B21_00241 or B21_00940 or B21_01360

133. Glycerol-3-phosphate transport via diffusion (extracellular to periplasm)
   Glycerol 3-phosphate [extracellular space] ⇌ Glycerol 3-phosphate [periplasm]
   Genes: B21_00241 or B21_00940 or B21_01360 or ompC

134. D-glycerate transport via diffusion (extracellular to periplasm)
   (R)-Glycerate [extracellular space] ⇌ (R)-Glycerate [periplasm]
   Genes: B21_00241 or B21_00940 or B21_01360 or ompC

135. glycolate transport via diffusion (extracellular to periplasm)
   Glycolate [extracellular space] ⇌ Glycolate [periplasm]
   Genes: B21_00241 or B21_00940 or B21_01360 or ompC

136. glycerol transport via diffusion (extracellular to periplasm)
   Glycerol [extracellular space] ⇌ Glycerol [periplasm]
   Genes: B21_00241 or B21_00940 or B21_01360 or ompC

137. Glycine transport via diffusion (extracellular to periplasm)
   Glycine [extracellular space] ⇌ Glycine [periplasm]
   Genes: B21_00241 or B21_00940 or B21_01360 or ompC

138. GMP transport via diffusion (extracellular to periplasm)
   GMP [extracellular space] ⇌ GMP [periplasm]
   Genes: B21_01360 or ompC or B21_00241 or B21_00940

139. guanosine transport via diffusion (extracellular to periplasm)
   Guanosine [extracellular space] ⇌ Guanosine [periplasm]
   Genes: B21_00241 or B21_00940 or B21_01360 or ompC

140. glutathione (ox) transport via diffusion (extracellular to periplasm)
   Oxidized glutathione [extracellular space] ⇌ Oxidized glutathione [periplasm]
   Genes: B21_00241 or B21_00940 or B21_01360 or ompC

141. glutathione transport via diffusion (extracellular to periplasm)
   Reduced glutathione [extracellular space] ⇌ Reduced glutathione [periplasm]
   Genes: B21_00241 or B21_00940 or B21_01360 or ompC

Subsystem: Transport, Outer Membrane Porin